L-methionine degradation II in an organism or community that the file does not name
Subsystem of BF (cumbof/muODE), a genome-scale metabolic model of an organism or community that the file does not name. It holds 5 reactions and 6 genes.

1. L-methionine methanethiol-lyase (deaminating;2-oxobutanoate-forming) (rxn00456_c0), EC 4.4.1.11
   H2O + L-Methionine => NH3 + MTTL + 2-Oxobutyrate  (cytosol)
   Genes: CR626927_1_1265 or CR626927_1_3286 or CR626927_1_869

2. Selenomethionine methanethiol-lyase (deaminating) (rxn03263_c0), EC 4.4.1.1, 4.4.1.28
   H2O + Selenomethionine <=> NH3 + 2-Oxobutyrate + Methaneselenol  (cytosol)
   Genes: CR626927_1_1265 or CR626927_1_2040 or CR626927_1_3286 or CR626927_1_3500 or CR626927_1_868

3. L-methionine methanethiol-lyase (rxn14359_c0), EC 4.4.1.11
   L-Methionine <=> MTTL + 2-Aminobut-2-enoate  (cytosol)
   Genes: CR626927_1_1265 or CR626927_1_3286 or CR626927_1_869

4. 2-Aminobut-2-enoate aminohydrolase (spontaneous) (rxn14167_c0), EC 4.4.1.1, 4.4.1.28
   H2O + 2-Aminobut-2-enoate => NH3 + 2-Oxobutyrate  (cytosol)
   Genes: CR626927_1_1265 or CR626927_1_2040 or CR626927_1_3286 or CR626927_1_3500 or CR626927_1_868

5. 2-iminopropanoate deaminase (rxn44493_c0), EC 3.5.99.10
   H2O + 2-iminiopropanoate => Pyruvate + NH3  (cytosol)

Genes: CR626927_1_1265, CR626927_1_3286, CR626927_1_869, CR626927_1_2040, CR626927_1_3500, CR626927_1_868